Isolated in Homo sapiens
Subsystem of blankName (saracardoso/Metabolic_Models), a genome-scale metabolic model of Homo sapiens. It holds 21 reactions and 474 genes.

reaction | equation | compartment | EC | gene rule | PMID
MAR08643 | cocaine + H2O → benzoate + ecgonine-methyl ester + H+ | cytosol | 3.1.1.1, 3.1.1.84, 3.1.1.56 | CES5A or CES3 or CES2 or CES1 | - Closed in the default model.
MAR08645 | cocaine + H2O → benzoate + ecgonine-methyl ester + H+ | endoplasmic reticulum | 3.1.1.84 | CES2 | -
MAR09465 | H2O + isomaltose → 2 glucose | extracellular | 3.2.1.10 | SI | 17194452 Closed in the default model.
MAR09474 | hippurate + SAM → H+ + O-methylhippurate + SAH | cytosol | 2.1.1.6 | COMT or LRRC51 or TOMT | 4436409 Closed in the default model.
MAR09483 | 2 H2O + kinetensin → kinetensin 1-3 + kinetensin 4-8 + leucine | extracellular | 3.4.21.59 | TPSD1 or TPSAB1 or TPSB2 | 1800960 Closed in the default model.
MAR09801 | GTP + L-hydroxylysine ⇌ GDP + 5-Phosphonooxy-L-lysine | cytosol | 2.7.1.81 | HYKK | -
MAR09807 | H2O + 5-Phosphonooxy-L-lysine → 2-aminoadipate 6-semialdehyde + H+ + NH3 + Pi | cytosol | 4.2.3.134 | PHYKPL | -
MAR09556 | H2O + lactose-6-phosphate → lactose + Pi | extracellular | 3.2.1.23 | LCT and GLB1L and GLB1 and TMPPE | 3109378
MAR09561 | H2O + retinyl palmitate → H+ + palmitate + retinol | extracellular | - | CLPS | 10769148, 8017323
MAR09571 | gamma-glutamyl-beta-cyanoalanine + H2O → glutamate + H+ + L-3-cyanoalanine | extracellular | 2.3.2.2 | GGT5 or GGT1 or GGTLC2 or GGT7 or GGT2P or GGT6 or GGTLC3 | 1968061 Closed in the default model.
MAR09572 | glutamate + 2 H+ + L-3-cyanoalanine → CO2 + gamma-glutamyl-3-aminopropiononitrile + H2O | extracellular | 2.3.2.2 | GGT5 or GGT1 or GGTLC2 or GGT7 or GGT2P or GGT6 or GGTLC3 | 1968061 Closed in the default model.
Formation of Alanylalanine | ATP + 2 D-alanine → ADP + H+ + Pi + D-alanyl-D-alanine | cytosol | 6.3.2.4 | - | - Closed in the default model.
Hydrolysis of Alanylalanine | H2O + D-alanyl-D-alanine → 2 alanine | cytosol | - | CNDP2 or CNDP1 | 6993048, 4652039, 4919261, 20178671, 12473676 Closed in the default model.
MAR09488 | 2 [phosphorylase B] + 4 ATP → [phosphorylase A] + 4 ADP | cytosol | 2.7.11.19 | (PHKA1 and PHKB and PHKG1) or PHKA2 or CALM2 or PHKG2 or CALM3 or CALM1 | - Closed in the default model.
MAR09489 | [phosphorylase A] + 4 H2O → 2 [phosphorylase B] + 4 H+ + 4 Pi | cytosol | 3.1.3.17 | - | - Closed in the default model.
MAR09493 | MAM00190c + ATP → [myosin light chain]-phosphate + ADP | cytosol | 2.7.11.18 | MYLK or MYLK2 or OBSL1 or MYLK3 or MYLK4 | - Closed in the default model.
MAR09494 | [myosin light chain]-phosphate + H2O → MAM00190c + H+ + Pi | cytosol | 3.1.3.53 | - | - Closed in the default model.
MAR09516 | [pyruvate dehydrogenase (acetyl transferring)]-phosphate + H2O → [pyruvate dehydrogenase (acetyl transferring)] + Pi | cytosol | 3.1.3.43 | PDP1 or PDP2 | - Closed in the default model.
MAR09517 | [pyruvate dehydrogenase (acetyl transferring)] + ATP → [pyruvate dehydrogenase (acetyl transferring)]-phosphate + ADP + H+ | cytosol | 2.7.11.2 | PDK4 or PDK2 or PDK3 or PDK1 | - Closed in the default model.
MAR09577 | [protein] + ATP → ADP + phosphoprotein | cytosol | 2.7.11.1, 2.7.11.8, 2.7.11.9, 2.7.11.10, 2.7.11.11, 2.7.11.12, 2.7.11.13, 2.7.11.17, 2.7.11.21, 2.7.11.22, 2.7.11.24, 2.7.11.25, 2.7.11.30, 2.7.12.1, 2.7.12.2 | (TGFBR1 and TGFBR2) or (IKBKB and CHUK) or (TRPM7 and TRPM6) or (CSNK2A2 and CSNK2A1) or (CDK8 and CDK19) or (RAF1 and BRAF) or CAMKK1 or PRKAR2B or MAP3K14 or MAP3K9 or CDKL3 or MARK4 or CDKL5 or CAMK1G or CDK11A or DYRK4 or MAP4K3 or MAP4K5 or CLK1 or PRKCH or VRK2 or MAP2K3 or DAPK2 or TRIO or MAPK9 or EIF2AK2 or CDK14 or CAMK2B or RIOK2 or CDK17 or WNK1 or HIPK2 or PKN2 or MAP2K4 or SLK or PRKCQ or CDK13 or PRKCZ or ROCK1 or MAST4 or MAPK6 or TESK2 or CSNK2A2 or CAMK2A or MAP4K4 or RPS6KA2 or MYO3B or PRKACA or RPS6KA6 or SPEG or MARK2 or STK10 or MAP3K13 or NUAK1 or MARK3 or MAP2K7 or PAK3 or ARAF or MKNK1 or MOK or STK17B or ULK2 or MAP3K4 or MAST2 or EIF2AK1 or NLK or AURKA or MAPKAPK5 or IRAK3 or MAP3K20 or MAP3K1 or MYO3A or SRPK1 or CDC7 or MAST3 or MKNK2 or MAPK1 or CDKL1 or VRK1 or RPS6KA5 or SGK2 or STK4 or CSNK2A1 or PAK5 or RIOK3 or PIM2 or CDK16 or STK24 or MAPK3 or SGK3 or RIPK2 or STK3 or MAP4K1 or DMPK or VRK3 or AURKC or DYRK1B or AKT2 or PRKD2 or MAST1 or CDK6 or PRKAG2 or LIMK1 or TESK1 or MAPK8 or BMPR1A or MAP3K8 or RPS6KB1 or PRKAR1A or MAP2K6 or MAPK10 or HIPK3 or CAMKK2 or MAK or MAPK14 or STK38 or CILK1 or PRP4K or TTK or CERT1 or CLK4 or CSNK1A1 or PRKAR2A or NEK11 or MAPKAPK3 or ACVR2B or NEK4 or ACVR1 or STK16 or PASK or STK25 or PRKD3 or AAK1 or MARK1 or AKT3 or CDK18 or NEK2 or RPS6KA1 or STK11 or SGK1 or NEK6 or NEK9 or MASTL or ACVR2A or CIT or PKN1 or CDK2 or ACVR1C or RIOK1 or GTF2F1 or STK35 or WNK4 or PRKCG or MAP2K2 or DYRK2 or PKMYT1 or EIF2AK4 or RIPK3 or PRKCSH or STK33 or PAK4 or MAP3K10 or PNCK or LATS1 or PRKAB2 or PRKAA1 or DSTYK or DCLK1 or CSNK1G2 or CDK7 or IRAK2 or CAMK1 or ROCK2 or ERN2 or STK26 or TAOK3 or SRPK2 or MAP3K7 or AMHR2 or CDK4 or ACVR1B or NEK3 or RPS6KC1 or CDK9 or PIM1 or RIPK1 or NEK1 or MAP2K5 or PAK6 or CDK15 or PRKG2 or BMPR1B or BMP2K or CDKL2 or ACVRL1 or MAP3K12 or TSSK4 or ULK3 or PDPK1 or MINK1 or CSNK1D or MAPK4 or HUNK or AKT1 or PLK4 or MAP3K6 or PRKACB or DYRK3 or MAP3K21 or CDC42BPA or CAMK2D or PLK2 or MYLK4 or TLK2 or CASK or TAF1 or PSKH2 or CAMK2G or PAK1 or ATM or CHEK1 or TAOK2 or LATS2 or CSNK1G3 or NEK7 or UHMK1 or CAMK4 or STK32B or PRKCA or LRRK1 or TNIK or TTN or CDK20 or MAPK13 or BUB1B or SMG1 or DYRK1A or PINK1 or PSKH1 or KALRN or PKN3 or BRSK1 or TAOK1 or SIK3 or NEK8 or RPS6KA4 or PRKAA2 or TSSK3 or MAPKAPK2 or HIPK1 or STK36 or NUAK2 or PRKCI or SNRK or PRKCD or STK17A or CDK5 or FASTK or PRKACG or WNK2 or MELK or STK32C or ILK or WEE1 or MAPK7 or PRKCB or PLK1 or CDK12 or DAPK3 or ULK4 or MAP4K2 or PBK or MLKL or MAP2K1 or CSNK1G1 or STK32A or BUB1 or MAP3K2 or SIK2 or CDK1 or DCLK2 or PRKCE or CDC42BPG or EIF2AK3 or TP53RK or MOS or OXSR1 or MAP3K11 or PLK3 or BRSK2 or ATR or RPS6KB2 or CLK2 or ULK1 or RPS6KA3 or TSSK6 or ERN1 or GAK or AURKB or CLK3 or CSNK1A1L or PAK2 or MAP3K15 or MAPK15 or LMTK1 or LIMK2 or CAMK1D or RIPK4 or TBK1 or CHEK2 or PRKX or IRAK1 or PRKD1 or SRPK3 or CDK10 or MAPK11 or PRKG1 or BCR or MAPK12 or PRKAR1B or SBK1 or LRRK2 or STK31 or PIK3R4 or WNK3 or DAPK1 or NEK5 or MAP3K5 or IRAK4 or PIM3 or TLK1 or STK39 or CDC42BPB or MAP3K3 or BMPR2 or WHR1 or CSNK2B or CDKL4 or TSSK2 or STK38L or TSSK1B or CSNK1E or WEE2 or CDK11B or CDK3 or PRKDC or IKBKE | - Closed in the default model.
MAR09578 | H2O + phosphoprotein → [protein] + H+ + Pi | cytosol | 3.1.3.16 | (PPP3CA and PPP3R1) or (PPP2R1A and PPP2CA) or (PPP2CB and PPP2R1A and PPP2R2A) or PPP5C or PHLPP2 or CTDP1 or PPP2R3A or PPP2R2C or DUSP13B or DUSP12 or PHLPP1 or SSH1 or PPEF1 or PPM1F or CDKN3 or PPM1A or PPP3CB or DUSP3 or PTPMT1 or DUSP16 or EPM2A or DUSP22 or PPM1G or PPP6C or PPP1R3C or DUSP1 or DUSP4 or PPP3CC or RPAP2 or STYXL1 or DUSP9 or PPP1R1B or ILKAP or DUSP26 or PPP1R1A or PPP2R1B or PPM1B or DUSP5 or DUSP6 or SSH2 or DUSP10 or DUSP11 or CTDSP1 or CTDSPL or DUSP15 or PPP4C or PPP1R3A or PPEF2 or PPP2R2B or DUSP2 or DUSP23 or SSU72 or DUSP19 or PPM1K or DUSP7 or PPM1M or UBLCP1 or DUSP18 or PPP2R3B or PPM1D or PPP1CA or SSH3 or PPM1E or CTDSP2 or PPP1R2 or DUSP8 or PPP1CC or PPP3R2 or DUSP28 or DUSP29 or DUSP21 or STYXL2 or PPP1CB or PGAM5 or DUSP14 | - Closed in the default model.